lipoate salvage I in an organism or community that the file does not name
Subsystem of bsubtilis (hollowjellyfish0405/GEM-Analysis-gapseq-AlphaGEM-Zebrafish), a genome-scale metabolic model of an organism or community that the file does not name. It holds 3 reactions and 2 genes.

reaction | equation | compartment | EC | gene rule | PMID
ATP:lipoate adenylyltransferase | ATP + Lipoate -> PPi + Lipoyl-AMP | cytosol | 6.3.1.20, 2.7.7.63 | sp_O07608_O07608 and sp_P54511_P54511 | -
rxn07585 | Apoprotein + Lipoyl-AMP -> 2 H+ + AMP + Protein N6-(lipoyl)lysine | cytosol | 6.3.1.20, 2.7.7.63 | sp_O07608_O07608 and sp_P54511_P54511 | -
ATP:lipoate adenylyltransferase | ATP + (R)-Lipoic acid -> PPi + Lipoyl-AMP | cytosol | 6.3.1.20, 2.7.7.63 | sp_O07608_O07608 and sp_P54511_P54511 | -

Genes: sp_O07608_O07608, sp_P54511_P54511